One subsystem of KBase model GCF_000736415.1, a genome-scale metabolic model of Campylobacter iguaniorum: 7 reactions and 11 genes.
The model file names no subsystems; reactions are grouped by the subsystem or pathway that their identifiers have in BiGG, VMH, KEGG or MetaCyc, so a group may be only a fragment of its pathway.

1. Cadmium-translocating P-type ATPase, EC 3.6.3.3, 3.6.3.46, 3.A.3.-.-
   H2O [cytosol] + ATP [cytosol] + Cd2+ [cytosol] → ADP [cytosol] + Phosphate [cytosol] + H+ [cytosol] + Cd2+ [extracellular space]
   Genes: CIG1485E_RS05230 and CIG1485E_RS07100 and CIG1485E_RS02640

2. iron (II) transport via ABC system
   H2O [cytosol] + ATP [cytosol] + Fe2+ [extracellular space] → ADP [cytosol] + Phosphate [cytosol] + H+ [cytosol] + Fe2+ [cytosol]
   Genes: CIG1485E_RS06620

3. phosphate-transporting ATPase, EC 3.6.3.27, 3.A.1.7.-, 7.3.2.1
   H2O [cytosol] + ATP [cytosol] + Phosphate [extracellular space] ⇌ ADP [cytosol] + 2 Phosphate [cytosol] + H+ [cytosol]
   Genes: CIG1485E_RS00975 and CIG1485E_RS00970 and CIG1485E_RS00980 and CIG1485E_RS00985

4. zinc transport via ABC system, EC 3.A.1.15.-, 7.2.2.s
   H2O [cytosol] + ATP [cytosol] + Zn2+ [extracellular space] → ADP [cytosol] + Phosphate [cytosol] + Zn2+ [cytosol] + H+ [cytosol]
   Genes: CIG1485E_RS08080 and CIG1485E_RS08085 and CIG1485E_RS08090

5. ATP phosphohydrolase (ferric-ion-transporting), EC 3.6.3.30, 7.2.2.e
   H2O [cytosol] + ATP [cytosol] + fe3 [extracellular space] → ADP [cytosol] + Phosphate [cytosol] + H+ [cytosol] + fe3 [cytosol]

6. Mercury (Hg+2) ABC transporter
   H2O [cytosol] + ATP [cytosol] + Hg2+ [cytosol] → ADP [cytosol] + Phosphate [cytosol] + H+ [cytosol] + Hg2+ [extracellular space]
   Genes: CIG1485E_RS05230 and CIG1485E_RS07100 and CIG1485E_RS02640

7. Hydrogen sulfide oxidation
   Sulfate + H+ → 2 O2 + H2S  (cytosol)

Genes: CIG1485E_RS05230, CIG1485E_RS07100, CIG1485E_RS02640, CIG1485E_RS06620, CIG1485E_RS00975, CIG1485E_RS00970, CIG1485E_RS00980, CIG1485E_RS00985, CIG1485E_RS08080, CIG1485E_RS08085, CIG1485E_RS08090

Subsystem: Inorganic Ion Transport and Metabolism